Organism: Saccharomyces cerevisiae S288C
Source: YMDB

## Reactions of these enzymes among the pathway's metabolites
1. PA(10:0/18:1(11Z)) + Hydrogen Ion + Cytidine triphosphate => Pyrophosphate + CDP-DG(10:0/18:1(11Z)); enzyme: Phosphatidate cytidylyltransferase (CDS1), Phosphatidate cytidylyltransferase, mitochondrial (TAM41)
2. CDP-DG(10:0/18:1(11Z)) + Glycerol 3-phosphate => PGP(16:0/16:0) + Hydrogen Ion + Cytidine monophosphate; enzyme: CDP-diacylglycerol--glycerol-3-phosphate 3-phosphatidyltransferase (PGS1)
3. PGP(16:0/16:0) + water => phosphate + PG(16:0/16:0); enzyme: Phosphatidylglycerophosphatase GEP4, mitochondrial (GEP4)
4. PG(16:0/16:0) + CDP-DG(18:1(9Z)/18:1(9Z)) => Cytidine monophosphate + Hydrogen Ion + CL(10:0/18:1(11Z)/18:1(9Z)/18:1(9Z)); enzyme: Cardiolipin synthase (CRD1)
5. CL(10:0/18:1(11Z)/18:1(9Z)/18:1(9Z)) => 1-MLCL(0:0/16:0/16:0/16:0); enzyme: Cld1p (N1P9W4)
6. 2-MLCL(16:0/16:0/16:0/0:0) => CL(10:0/18:1(11Z)/18:1(9Z)/18:1(9Z)); enzyme: Taz1p (N1NWI7)

## Proteins
Probable 1-acyl-sn-glycerol-3-phosphate acyltransferase (SLC1, YDL052C, P33333); Glycerol-3-phosphate O-acyltransferase 1 (GPT1, YBL011W, P32784); Glycerol-3-phosphate O-acyltransferase 2 (GPT2, YKR067W, P36148); Lysophospholipid acyltransferase (ALE1, YOR175C, Q08548); CDP-diacylglycerol--glycerol-3-phosphate 3-phosphatidyltransferase (PGS1, YCL004W, P25578); Phosphatidate cytidylyltransferase (CDS1, YBR029C, P38221); Cardiolipin synthase (CRD1, YDL142C, Q07560); Lipase 5 (TGL5, YOR081C, Q12043); Lipase 4 (TGL4, YKR089C, P36165); Phosphatidylglycerophosphatase GEP4, mitochondrial (GEP4, YHR100C, P38812); Taz1p (N1NWI7); Cld1p (N1P9W4); Mitochondrial distribution and morphology protein 35 (MDM35, YKL053C-A, O60200); Mitochondrial distribution and morphology protein 10 (MDM10, YAL010C, P18409); Maintenance of mitochondrial morphology protein 1 (MMM1, YLL006W, P41800); Mitochondrial distribution and morphology protein 34 (MDM34, YGL219C, P53083); Phosphatidate cytidylyltransferase, mitochondrial (TAM41, YGR046W, P53230); Protein UPS1, mitochondrial (UPS1, YLR193C, Q05776); Lysophosphatidic acid:oleoyl-CoA acyltransferase 1 (LOA1, YPR139C, Q06508); Mitochondrial distribution and morphology protein 12 (MDM12, YOL009C, Q92328)

## Metabolites
Coenzyme A; Glycerol 3-phosphate; Pyrophosphate; LPA(16:0/0:0); Cytidine triphosphate; Palmityl-CoA; Dihydroxyacetone phosphate; Cytidine monophosphate; NADPH; NADP; hexadec-2-enoyl-CoA; palmitoyl-CoA; hydron; water; phosphate; PA(16:0/16:1(9Z)); CL(10:0/18:1(11Z)/18:1(9Z)/18:1(9Z)); 1-MLCL(0:0/16:0/16:0/16:0); 2-MLCL(16:0/16:0/16:0/0:0); CDP-DG(10:0/18:1(11Z)); CDP-DG(18:1(9Z)/18:1(9Z)); PA(10:0/18:1(11Z)); PGP(16:0/16:0); PG(16:0/16:0); Glycerone phosphate

Pathway: Cardiolipin Biosynthesis CL(10:0/18:1(11Z)/18:1(9Z)/18:1(9Z)) (PW005705)